One subsystem of Path2Models BMID000000142172, a genome-scale metabolic model of Gluconobacter oxydans H24: 3 reactions and 3 genes.
The model assigns no subsystems; reactions are grouped by the KEGG pathway of their KEGG reaction, so a group may be only a fragment of its pathway. Arrows are two-way because the pipeline did not curate directions.

1. dienelactone hydrolase, EC 3.1.1.45
   H2O + 3-Chloro-2-methyldienelactone ⇌ H(+) + 3-chloro-2-methyl-maleylacetate  (intracellular)
   Genes: B932_0082 or B932_1328

2. dienelactone hydrolase, EC 3.1.1.-, 3.1.1.45
   H2O + 2-chloro-5-methyl-dienelactone ⇌ H(+) + 2-chloro-5-methyl-maleylacetate  (intracellular)
   Genes: B932_0082 or B932_1328

3. Toluene,NADPH:oxogen oxidoreductase (3-hydroxylating), EC 1.14.13.-
   H2O + 3-phenylphenol + NADP(+) ⇌ H(+) + dioxygen + NADPH + toluene  (intracellular)
   Genes: B932_0349

Genes: B932_0082, B932_1328, B932_0349

Subsystem: Toluene degradation